One subsystem of GCA_010669225.1 (dienerlab/2026_strain_course), a genome-scale metabolic model of an organism or community that the file does not name: 62 reactions and 7 genes.

- ATP + D-Fructose → H+ + ADP + D-fructose-6-phosphate in the cytosol. ATP:D-fructose 6-phosphotransferase (EC 2.7.1.1, 2.7.1.2), no gene assigned.
- ATP + D-fructose-6-phosphate → H+ + ADP + D-fructose-1,6-bisphosphate in the cytosol. ATP:D-fructose-6-phosphate 1-phosphotransferase (EC 2.7.1.11), encoded by CP048627_1_2448 or CP048627_1_438.
- D-fructose-1,6-bisphosphate ⇌ Glycerone-phosphate + Glyceraldehyde3-phosphate in the cytosol. D-fructose-1,6-bisphosphate D-glyceraldehyde-3-phosphate-lyase (glycerone-phosphate-forming) (EC 4.1.2.13), encoded by CP048627_1_511 or CP048627_1_630.
- Sedoheptulose 1,7-bisphosphate ⇌ Glycerone-phosphate + D-Erythrose4-phosphate in the cytosol. Sedoheptulose 1,7-bisphosphate D-glyceraldehyde-3-phosphate-lyase (EC 4.1.2.13), encoded by CP048627_1_511 or CP048627_1_630.
- D-fructose-1-phosphate ⇌ Glycerone-phosphate + D-Glyceraldehyde in the cytosol. D-Fructose 1-phosphate D-glyceraldehyde-3-phosphate-lyase (EC 4.1.2.13), encoded by CP048627_1_511 or CP048627_1_630.
- 1,6-di-O-phosphonato-beta-D-fructofuranose ⇌ Glycerone-phosphate + Glyceraldehyde3-phosphate in the cytosol. beta-D-fructose-1,6-bisphosphate D-glyceraldehyde-3-phosphate-lyase (glycerone-phosphate-forming) (EC 4.1.2.13), encoded by CP048627_1_511 or CP048627_1_630.
- CTP + D-fructose-6-phosphate → H+ + CDP + D-fructose-1,6-bisphosphate in the cytosol. CTP:D-fructose-6-phosphate 1-phosphotransferase (EC 2.7.1.11), encoded by CP048627_1_2448 or CP048627_1_438.
- UTP + D-fructose-6-phosphate → H+ + UDP + D-fructose-1,6-bisphosphate in the cytosol. UTP:D-fructose-6-phosphate 1-phosphotransferase (EC 2.7.1.11), encoded by CP048627_1_2448 or CP048627_1_438.
- ITP + D-fructose-6-phosphate → H+ + IDP + D-fructose-1,6-bisphosphate in the cytosol. ITP:D-fructose-6-phosphate 1-phosphotransferase (EC 2.7.1.11), encoded by CP048627_1_2448 or CP048627_1_438.
- D-glucose-6-phosphate ⇌ D-fructose-6-phosphate in the cytosol. D-glucose-6-phosphate aldose-ketose-isomerase (EC 5.3.1.9), encoded by CP048627_1_2118.
- beta-D-Glucose 6-phosphate ⇌ D-fructose-6-phosphate in the cytosol. beta-D-Glucose 6-phosphate ketol-isomerase (EC 5.3.1.9), encoded by CP048627_1_2118.
- ITP + D-Fructose → H+ + IDP + D-fructose-6-phosphate in the cytosol. ITP:D-fructose 6-phosphotransferase (EC 2.7.1.1, 2.7.1.2), no gene assigned.
- D-Fructose + dATP → H+ + D-fructose-6-phosphate + dADP in the cytosol. dATP:D-fructose 6-phosphotransferase (EC 2.7.1.1, 2.7.1.2), no gene assigned.
- ATP + D-Mannose → H+ + ADP + D-mannose-6-phosphate in the cytosol. ATP:D-mannose 6-phosphotransferase (EC 2.7.1.1, 2.7.1.2), no gene assigned.
- ITP + D-Mannose → H+ + IDP + D-mannose-6-phosphate in the cytosol. ITP:D-mannose 6-phosphotransferase (EC 2.7.1.1, 2.7.1.2), no gene assigned.
- dATP + D-Mannose → H+ + D-mannose-6-phosphate + dADP in the cytosol. dATP:D-mannose 6-phosphotransferase (EC 2.7.1.1, 2.7.1.2), no gene assigned.
- beta-D-Glucose + ATP → H+ + ADP + beta-D-Glucose 6-phosphate in the cytosol. ATP:beta-D-glucose 6-phosphotransferase (EC 2.7.1.1, 2.7.1.2), no gene assigned.
- D-glucose-6-phosphate ⇌ beta-D-Glucose 6-phosphate in the cytosol. alpha-D-Glucose 6-phosphate ketol-isomerase (EC 5.3.1.9), encoded by CP048627_1_2118.
- ATP + Sedoheptulose7-phosphate → H+ + ADP + Sedoheptulose 1,7-bisphosphate in the cytosol. ATP:Sedoheptulose 7-phosphate 1-phosphotransferase (EC 2.7.1.11), encoded by CP048627_1_2448 or CP048627_1_438.
- CTP + Sedoheptulose7-phosphate → H+ + CDP + Sedoheptulose 1,7-bisphosphate in the cytosol. CTP:Sedoheptulose 7-phosphate 1-phosphotransferase (EC 2.7.1.11), encoded by CP048627_1_2448 or CP048627_1_438.
- UTP + Sedoheptulose7-phosphate → H+ + UDP + Sedoheptulose 1,7-bisphosphate in the cytosol. UTP:Sedoheptulose 7-phosphate 1-phosphotransferase (EC 2.7.1.11), encoded by CP048627_1_2448 or CP048627_1_438.
- ITP + Sedoheptulose7-phosphate → H+ + IDP + Sedoheptulose 1,7-bisphosphate in the cytosol. ITP:Sedoheptulose 7-phosphate 1-phosphotransferase (EC 2.7.1.11), encoded by CP048627_1_2448 or CP048627_1_438.
- ATP + GLUM → H+ + ADP + D-Glucosamine phosphate in the cytosol. ATP:D-glucosamine 6-phosphotransferase (EC 2.7.1.1, 2.7.1.2), no gene assigned.
- ITP + GLUM → H+ + IDP + D-Glucosamine phosphate in the cytosol. ITP:D-glucosamine 6-phosphotransferase (EC 2.7.1.1, 2.7.1.2), no gene assigned.
- dATP + GLUM → H+ + D-Glucosamine phosphate + dADP in the cytosol. dATP:D-glucosamine 6-phosphotransferase (EC 2.7.1.1, 2.7.1.2), no gene assigned.
- ATP + D-Hexose → ADP + D-Hexose 6-phosphate in the cytosol. ATP:D-hexose 6-phosphotransferase (EC 2.7.1.1, 2.7.1.2), no gene assigned.
- ITP + D-Hexose → IDP + D-Hexose 6-phosphate in the cytosol. ITP:D-hexose 6-phosphotransferase (EC 2.7.1.1, 2.7.1.2), no gene assigned.
- dATP + D-Hexose → dADP + D-Hexose 6-phosphate in the cytosol. dATP:D-hexose 6-phosphotransferase (EC 2.7.1.1, 2.7.1.2), no gene assigned.
- ATP + Sorbitol → H+ + ADP + Sorbitol 6-phosphate in the cytosol. ATP:D-hexose 6-phosphotransferase (EC 2.7.1.1, 2.7.1.2), no gene assigned.
- ITP + Sorbitol → H+ + IDP + Sorbitol 6-phosphate in the cytosol. ITP:D-hexose 6-phosphotransferase (EC 2.7.1.1, 2.7.1.2), no gene assigned.
- Sorbitol + dATP → H+ + dADP + Sorbitol 6-phosphate in the cytosol. dATP:D-hexose 6-phosphotransferase (EC 2.7.1.1, 2.7.1.2), no gene assigned.
- ATP + D-Tagatose 6-phosphate → H+ + ADP + D-Tagatose 1,6-biphosphate in the cytosol. ATP:D-tagatose-6-phosphate 1-phosphotransferase (EC 2.7.1.11), encoded by CP048627_1_2448 or CP048627_1_438.
- CTP + D-Tagatose 6-phosphate → H+ + CDP + D-Tagatose 1,6-biphosphate in the cytosol. CTP:D-Tagatose 6-phosphate 1-phosphotransferase (EC 2.7.1.11), encoded by CP048627_1_2448 or CP048627_1_438.
- UTP + D-Tagatose 6-phosphate → H+ + UDP + D-Tagatose 1,6-biphosphate in the cytosol. UTP:D-Tagatose 6-phosphate 1-phosphotransferase (EC 2.7.1.11), encoded by CP048627_1_2448 or CP048627_1_438.
- ITP + D-Tagatose 6-phosphate → H+ + IDP + D-Tagatose 1,6-biphosphate in the cytosol. ITP:D-Tagatose 6-phosphate 1-phosphotransferase (EC 2.7.1.11), encoded by CP048627_1_2448 or CP048627_1_438.
- H+ [extracellular space] + D-Glucose [extracellular space] → H+ [cytosol] + D-Glucose [cytosol]. D-glucose transport in via proton symport, encoded by CP048627_1_2094 or CP048627_1_2349.
- D-Glucose + ATP → H+ + ADP + D-glucose-6-phosphate in the cytosol. ATP:D-glucose 6-phosphotransferase (EC 2.7.1.1, 2.7.1.2), no gene assigned.
- D-Glucose + ITP → H+ + D-glucose-6-phosphate + IDP in the cytosol. ITP:D-glucose 6-phosphotransferase (EC 2.7.1.1, 2.7.1.2), no gene assigned.
- D-Glucose + dATP → H+ + D-glucose-6-phosphate + dADP in the cytosol. dATP:D-glucose 6-phosphotransferase (EC 2.7.1.1, 2.7.1.2), no gene assigned.
- ITP + ALPHA-D-GLUCOSE → H+ + IDP + 6-O-phosphonato-alpha-D-glucopyranose in the cytosol. ITP:D-glucose 6-phosphotransferase (EC 2.7.1.1, 2.7.1.2), no gene assigned.
- 6-O-phosphonato-alpha-D-glucopyranose ⇌ 6-O-phosphonato-beta-D-fructofuranose in the cytosol. alpha-D-Glucose 6-phosphate ketol-isomerase (EC 5.3.1.9), encoded by CP048627_1_2118.
- CTP + 6-O-phosphonato-beta-D-fructofuranose → H+ + CDP + 1,6-di-O-phosphonato-beta-D-fructofuranose in the cytosol. CTP:D-fructose-6-phosphate 1-phosphotransferase (EC 2.7.1.11), encoded by CP048627_1_2448 or CP048627_1_438.
- UTP + 6-O-phosphonato-beta-D-fructofuranose → H+ + UDP + 1,6-di-O-phosphonato-beta-D-fructofuranose in the cytosol. UTP:D-fructose-6-phosphate 1-phosphotransferase (EC 2.7.1.11), encoded by CP048627_1_2448 or CP048627_1_438.
- ITP + 6-O-phosphonato-beta-D-fructofuranose → H+ + IDP + 1,6-di-O-phosphonato-beta-D-fructofuranose in the cytosol. ITP:D-fructose-6-phosphate 1-phosphotransferase (EC 2.7.1.11), encoded by CP048627_1_2448 or CP048627_1_438.
- ATP + 6-O-phosphonato-beta-D-fructofuranose → H+ + ADP + 1,6-di-O-phosphonato-beta-D-fructofuranose in the cytosol. ATP:D-fructose-6-phosphate 1-phosphotransferase (EC 2.7.1.11), encoded by CP048627_1_2448 or CP048627_1_438.
- beta-D-Glucose + ITP → H+ + IDP + beta-D-Glucose 6-phosphate in the cytosol. ITP:D-glucose 6-phosphotransferase (EC 2.7.1.1, 2.7.1.2), no gene assigned.
- ATP + D-Fructose → H+ + ADP + 6-O-phosphonato-beta-D-fructofuranose in the cytosol. ATP:D-fructose 6-phosphotransferase (EC 2.7.1.1, 2.7.1.2), no gene assigned.
- ITP + D-Fructose → H+ + IDP + 6-O-phosphonato-beta-D-fructofuranose in the cytosol. ITP:D-fructose 6-phosphotransferase (EC 2.7.1.1, 2.7.1.2), no gene assigned.
- dATP + ALPHA-D-GLUCOSE → H+ + dADP + 6-O-phosphonato-alpha-D-glucopyranose in the cytosol. dATP:D-glucose 6-phosphotransferase (EC 2.7.1.1, 2.7.1.2), no gene assigned.
- beta-D-Glucose + dATP → H+ + dADP + beta-D-Glucose 6-phosphate in the cytosol. dATP:D-glucose 6-phosphotransferase (EC 2.7.1.1, 2.7.1.2), no gene assigned.
- D-Fructose + dATP → H+ + dADP + 6-O-phosphonato-beta-D-fructofuranose in the cytosol. dATP:D-fructose 6-phosphotransferase (EC 2.7.1.1, 2.7.1.2), no gene assigned.
- ATP + ALPHA-D-MANNOSE → H+ + ADP + D-mannose-6-phosphate in the cytosol. ATP:D-mannose 6-phosphotransferase (EC 2.7.1.1, 2.7.1.2), no gene assigned.
- ATP + beta-D-Mannose → H+ + ADP + D-mannose-6-phosphate in the cytosol. ATP:D-mannose 6-phosphotransferase (EC 2.7.1.1, 2.7.1.2), no gene assigned.
- ITP + ALPHA-D-MANNOSE → H+ + IDP + D-mannose-6-phosphate in the cytosol. ITP:D-mannose 6-phosphotransferase (EC 2.7.1.1, 2.7.1.2), no gene assigned.
- ITP + beta-D-Mannose → H+ + IDP + D-mannose-6-phosphate in the cytosol. ITP:D-mannose 6-phosphotransferase (EC 2.7.1.1, 2.7.1.2), no gene assigned.
- dATP + ALPHA-D-MANNOSE → H+ + D-mannose-6-phosphate + dADP in the cytosol. dATP:D-mannose 6-phosphotransferase (EC 2.7.1.1, 2.7.1.2), no gene assigned.
- dATP + beta-D-Mannose → H+ + D-mannose-6-phosphate + dADP in the cytosol. dATP:D-mannose 6-phosphotransferase (EC 2.7.1.1, 2.7.1.2), no gene assigned.
- ATP + ALPHA-D-GLUCOSE → H+ + ADP + 6-O-phosphonato-alpha-D-glucopyranose in the cytosol. ATP:alpha-D-glucose 6-phosphotransferase (EC 2.7.1.1, 2.7.1.2), no gene assigned.
- ATP + beta-D-Glucosamine → H+ + ADP + D-Glucosamine phosphate in the cytosol. ATP:D-glucosamine 6-phosphotransferase (EC 2.7.1.1, 2.7.1.2), no gene assigned.
- ITP + beta-D-Glucosamine → H+ + IDP + D-Glucosamine phosphate in the cytosol. ITP:D-glucosamine 6-phosphotransferase (EC 2.7.1.1, 2.7.1.2), no gene assigned.
- dATP + beta-D-Glucosamine → H+ + D-Glucosamine phosphate + dADP in the cytosol. dATP:D-glucosamine 6-phosphotransferase (EC 2.7.1.1, 2.7.1.2), no gene assigned.
- ATP + FRUCTOSE → H+ + ADP + 6-O-phosphonato-beta-D-fructofuranose in the cytosol. ATP:D-fructose 6-phosphotransferase (EC 2.7.1.1, 2.7.1.2), no gene assigned.

Genes: CP048627_1_2448, CP048627_1_438, CP048627_1_2118, CP048627_1_511, CP048627_1_630, CP048627_1_2094, CP048627_1_2349

Subsystem: 1,3-propanediol biosynthesis (engineered)